One subsystem of GCF_000154205.1_ASM15420v1_genomic (zimmmermann-kogadeeva-group/GEMsembler), a genome-scale metabolic model of an organism or community that the file does not name: 3 reactions and 1 gene.

1. UDPglucose:D-glucose-6-phosphate 1-alpha-D-glucosyltransferase, EC 2.4.1.15
   UDP-glucose + D-glucose-6-phosphate ⇌ UDP + Trehalose 6-phosphate  (cytosol)
   Genes: NZ_DS362237.1_25216_26628

2. UDP-glucose:D-glucose-6-phosphate 1-alpha-D-glucosyltransferase, EC 2.4.1.15
   UDP-glucose + beta-D-Glucose 6-phosphate ⇌ UDP + Trehalose 6-phosphate  (cytosol)
   Genes: NZ_DS362237.1_25216_26628

3. UDPglucose:D-glucose-6-phosphate 1-alpha-D-glucosyltransferase, EC 2.4.1.15
   UDP-glucose + 6-O-phosphonato-alpha-D-glucopyranose ⇌ UDP + Trehalose 6-phosphate  (cytosol)
   Genes: NZ_DS362237.1_25216_26628

Subsystem: trehalose biosynthesis I